One subsystem of KEGGModel (opencobra/cobratoolbox), a genome-scale metabolic model of an organism or community that the file does not name: 81 reactions.
The model file names no subsystems; reactions are grouped by the subsystem or pathway that their identifiers have in BiGG, VMH, KEGG or MetaCyc, so a group may be only a fragment of its pathway.

- NADP+ + D-Fructose ⇌ H+ + NADPH + 5-Dehydro-D-fructose in the cytosol. D-Mannitol:NAD+ 2-oxidoreductase, no gene assigned.
- NAD+ + Sorbitol ⇌ H+ + NADH + fru in the cytosol. D-Glucitol:NAD+ 2-oxidoreductase, no gene assigned.
- 2 Cytochrome c3+ + mnl ⇌ 2 H+ + 2 Cytochrome c2+ + fru in the cytosol. D-Mannitol:ferricytochrome-c 2-oxidoreductase, no gene assigned.
- ATP C10H12N5O13P3 + fru ⇌ ADP C10H12N5O10P2 + D-fructose-1-phosphate in the cytosol. ATP:D-fructose 1-phosphotransferase, no gene assigned.
- ATP C10H12N5O13P3 + D-fructose-1-phosphate ⇌ ADP C10H12N5O10P2 + 1,6-di-O-phosphonato-beta-D-fructofuranose in the cytosol. ATP:D-fructose-1-phosphate 6-phosphotransferase, no gene assigned.
- Diphosphate + 6-O-phosphonato-beta-D-fructofuranose ⇌ Phosphate + 1,6-di-O-phosphonato-beta-D-fructofuranose in the cytosol. 6-phosphofructokinase (pyrophosphate), no gene assigned.
- D-fructose-1-phosphate ⇌ dhap + D-Glyceraldehyde in the cytosol. D-Fructose 1-phosphate D-glyceraldehyde-3-phosphate-lyase, no gene assigned.
- fc1p ⇌ dhap + L-Lactaldehyde in the cytosol. L-Fuculose-1-phosphate lactaldehyde-lyase, no gene assigned.
- 2-Dehydro-3-deoxy-L-rhamnonate ⇌ pyr + L-Lactaldehyde in the cytosol. rxn01619, no gene assigned.
- L-Rhamnulose 1-phosphate ⇌ dhap + L-Lactaldehyde in the cytosol. L-Rhamnulose-1-phosphate lactaldehyde-lyase, no gene assigned.
- N-Acetylneuraminate ⇌ pyr + N-Acetyl-D-mannosamine in the cytosol. D-Mannitol:NAD+ 2-oxidoreductase, no gene assigned.
- N-Acetyl-D-glucosamine ⇌ N-Acetyl-D-mannosamine in the cytosol. D-Mannitol:NAD+ 2-oxidoreductase, no gene assigned.
- ATP C10H12N5O13P3 + D-Glyceraldehyde ⇌ ADP C10H12N5O10P2 + Glyceraldehyde3-phosphate in the cytosol. ATP:D-glyceraldehyde 3-phosphotransferase, no gene assigned.
- fru + Protein N-pros-phosphohistidine ⇌ Protein histidine + D-fructose-1-phosphate in the cytosol. Protein-N(pai)-phosphohistidine:sugar N(pai)-phosphotransferase, no gene assigned.
- Protein N-pros-phosphohistidine + man ⇌ D-Mannose 6-phosphate + Protein histidine in the cytosol. Protein-N(pai)-phosphohistidine:sugar N(pai)-phosphotransferase, no gene assigned.
- Protein N-pros-phosphohistidine + mnl ⇌ D-Mannitol 1-phosphate + Protein histidine in the cytosol. Protein-N(pai)-phosphohistidine:sugar N(pai)-phosphotransferase, no gene assigned.
- Protein N-pros-phosphohistidine + L-Sorbose ⇌ Protein histidine + L-Sorbose 1P in the cytosol. Protein-N(pai)-phosphohistidine:sugar N(pai)-phosphotransferase, no gene assigned.
- Protein N-pros-phosphohistidine + Sorbitol ⇌ Protein histidine + D-Sorbitol 6-phosphate in the cytosol. Protein-N(pai)-phosphohistidine:sugar N(pai)-phosphotransferase, no gene assigned.
- NADP+ + D-Sorbitol 6-phosphate ⇌ H+ + NADPH + L-Sorbose 1P in the cytosol. rxn02313, no gene assigned.
- NAD+ + D-Sorbitol 6-phosphate ⇌ H+ + NADH + 6-O-phosphonato-beta-D-fructofuranose in the cytosol. D-sorbitol-6-phosphate:NAD 2-oxidoreductase, no gene assigned.
- ATP C10H12N5O13P3 + fru ⇌ ADP C10H12N5O10P2 + 6-O-phosphonato-beta-D-fructofuranose in the cytosol. ATP:D-fructose 6-phosphotransferase, no gene assigned.
- D-Mannose 6-phosphate ⇌ 6-O-phosphonato-beta-D-fructofuranose in the cytosol. D-mannose-6-phosphate aldose-ketose-isomerase, no gene assigned.
- H2O + D-Fructose 2,6-bisphosphate ⇌ Phosphate + 6-O-phosphonato-beta-D-fructofuranose in the cytosol. 3.1.3.46-RXN, no gene assigned.
- ATP C10H12N5O13P3 + 6-O-phosphonato-beta-D-fructofuranose ⇌ ADP C10H12N5O10P2 + D-Fructose 2,6-bisphosphate in the cytosol. ATP:D-fructose-6-phosphate 2-phosphotransferase, no gene assigned.
- H2O + D-Fructose 2,6-bisphosphate ⇌ Phosphate + beta-D-Fructose 2-phosphate in the cytosol. D-Fructose-2,6-bisphosphate 6-phosphohydrolase, no gene assigned.
- H2O + beta-D-Fructose 2-phosphate ⇌ Phosphate + fru in the cytosol. D-Fructose 2-phosphate phosphatase, no gene assigned.
- NAD+ + mnl ⇌ H+ + NADH + fru in the cytosol. D-Mannitol:NAD+ 2-oxidoreductase, no gene assigned.
- NADP+ + mnl ⇌ H+ + NADPH + fru in the cytosol. D-Mannitol:NADP+ 2-oxidoreductase, no gene assigned.
- man ⇌ fru in the cytosol. D-Mannose ketol-isomerase, no gene assigned.
- ALPHA-D-GLUCOSE ⇌ fru in the cytosol. alpha-D-Glucose aldose-ketose-isomerase, no gene assigned.
- H2O + Levan ⇌ fru + Levan in the cytosol. beta-D-Fructan fructohydrolase, no gene assigned.
- NAD+ + D-Sorbitol 6-phosphate ⇌ H+ + NADH + f6p in the cytosol. D-sorbitol-6-phosphate:NAD 2-oxidoreductase, no gene assigned.
- Allulose 6-phosphate ⇌ f6p in the cytosol. Allulose 6-phosphate epimerase, no gene assigned.
- H2O + D-Mannitol 1-phosphate ⇌ Phosphate + mnl in the cytosol. D-Mannitol-1-phosphate phosphohydrolase, no gene assigned.
- ATP C10H12N5O13P3 + man ⇌ ADP C10H12N5O10P2 + D-Mannose 6-phosphate in the cytosol. ATP:D-glucose 6-phosphotransferase, no gene assigned.
- D-Mannose 6-phosphate ⇌ D-Mannose 1-phosphate in the cytosol. D-Mannose 6-phosphate 1,6-phosphomutase, no gene assigned.
- H2O + GDP-D-mannose ⇌ GMP C10H12N5O8P + D-Mannose 1-phosphate in the cytosol. GDPmannose sugarphosphohydrolase, no gene assigned.
- GDP C10H12N5O11P2 + D-Mannose 1-phosphate ⇌ Phosphate + GDP-D-mannose in the cytosol. GDP:D-mannose-1-phosphate guanylyltransferase, no gene assigned.
- H2O + 2 NAD+ + GDP-D-mannose ⇌ 2 H+ + 2 NADH + GDP-D-mannuronate in the cytosol. GDP-D-mannose:NAD+ 6-oxidoreductase, no gene assigned.
- GDP-D-mannuronate ⇌ GDP C10H12N5O11P2 in the cytosol. GDP-D-mannuronate:alginate D-mannuronyltransferase, no gene assigned.
- GDP-D-mannuronate ⇌ GDP C10H12N5O11P2 in the cytosol. GDP-D-mannuronate:alginate D-mannuronyltransferase, no gene assigned.
- GTP C10H12N5O14P3 + D-Mannose 1-phosphate ⇌ Diphosphate + GDP-D-mannose in the cytosol. GTP:alpha-D-mannose-1-phosphate guanylyltransferase, no gene assigned.
- GDP-D-mannose + Mannan ⇌ GDP C10H12N5O11P2 + Mannan in the cytosol. R00887, no gene assigned.
- GDP-D-mannose ⇌ H2O + GDP-4-dehydro-6-deoxy-D-mannose in the cytosol. GDPmannose 4,6-hydro-lyase, no gene assigned.
- NAD+ + GDP-6-deoxy-D-talose ⇌ H+ + NADH + GDP-4-dehydro-6-deoxy-D-mannose in the cytosol. GDP-6-deoxy-D-talose:NAD+ 4-oxidoreductase, no gene assigned.
- NAD+ + GDP-D-rhamnose ⇌ H+ + NADH + GDP-4-dehydro-6-deoxy-D-mannose in the cytosol. GDP-6-deoxy-D-mannose:NAD+ 4-oxidoreductase, no gene assigned.
- NADP+ + GDP-6-deoxy-D-talose ⇌ H+ + NADPH + GDP-4-dehydro-6-deoxy-D-mannose in the cytosol. GDP-6-deoxy-D-talose:NADP+ 4-oxidoreductase, no gene assigned.
- NADP+ + GDP-D-rhamnose ⇌ H+ + NADPH + GDP-4-dehydro-6-deoxy-D-mannose in the cytosol. GDP-6-deoxy-D-mannose:NADP+ 4-oxidoreductase, no gene assigned.
- NADP+ + GDP-L-fucose ⇌ H+ + NADPH + GDP-4-dehydro-6-deoxy-D-mannose in the cytosol. GDP-L-fucose:NADP+ 4-oxidoreductase (3,5-epimerizing), no gene assigned.
- GDP-D-mannose ⇌ GDP C10H12N5O11P2 in the cytosol. GDPmannose:mannan 1,4-beta-D-mannosyltransferase, no gene assigned.
- 3pg + GDP-D-mannose ⇌ GDP C10H12N5O11P2 + 2-(alpha-D-Mannosyl)-3-phosphoglycerate in the cytosol. GDP-mannose:3-phosphoglycerate 3-a-D-mannosyltransferase, no gene assigned.
- H2O + 2-(alpha-D-Mannosyl)-3-phosphoglycerate ⇌ Phosphate + 2(alpha-D-Mannosyl)-D-glycerate in the cytosol. alpha-D-mannosyl-3-phosphoglycerate phosphohydrolase, no gene assigned.
- H2O + Adenosine-5'-Diphosphate-D-Mannose ⇌ AMP C10H12N5O7P + D-Mannose 1-phosphate in the cytosol. ADPmannose sugarphosphohydrolase, no gene assigned.
- H2O ⇌ N-Acetyl-D-glucosamine in the cytosol. D-Mannitol:NAD+ 2-oxidoreductase, no gene assigned.
- ATP C10H12N5O13P3 + N-Acetyl-D-glucosamine ⇌ ADP C10H12N5O10P2 + N-Acetyl-D-glucosamine 6-phosphate in the cytosol. D-Mannitol:NAD+ 2-oxidoreductase, no gene assigned.
- H2O ⇌ man in the cytosol. 1,2-1,3-alpha-D-Mannan mannohydrolase, no gene assigned.
- H2O [cytosol] + 1,4-beta-D-Mannan [cytosol] + (1) ⇌ 2 man [cytosol]. beta-D-mannan hydrolases, no gene assigned.
- H2O ⇌ man in the cytosol. 1,2-1,3-alpha-D-Mannan mannohydrolase, no gene assigned.
- H2O ⇌ man in the cytosol. 1,2-1,3-alpha-D-Mannan mannohydrolase, no gene assigned.
- Formamide ⇌ H2O + cyan in the cytosol. D-Mannitol:NAD+ 2-oxidoreductase, no gene assigned.
- O2 + 2 H+ + 2 NADPH + Bromoxynil ⇌ H2O + 2 NADP+ + cyan + 2,6-Dibromohydroquinone in the cytosol. D-Mannitol:NAD+ 2-oxidoreductase, no gene assigned.
- Reduced glutathione + R-CN ⇌ cyan + R-S-Glutathione in the cytosol. D-Mannitol:NAD+ 2-oxidoreductase, no gene assigned.
- NH3 + Acetaldehyde + HCN ⇌ H2O + alpha-Aminopropiononitrile in the cytosol. D-Mannitol:NAD+ 2-oxidoreductase, no gene assigned.
- NADP+ + Sorbitol ⇌ H+ + ALPHA-D-GLUCOSE + NADPH in the cytosol. alpha-D-Glucose:NADP+ 1-oxidoreductase, no gene assigned.
- gam ⇌ H2O in the cytosol. D-Mannitol:NAD+ 2-oxidoreductase, no gene assigned.
- rmn ⇌ rml in the cytosol. L-Rhamnose ketol-isomerase, no gene assigned.
- ATP C10H12N5O13P3 + rml ⇌ ADP C10H12N5O10P2 + L-Rhamnulose 1-phosphate in the cytosol. ATP:L-rhamnulose 1-phosphotransferase, no gene assigned.
- rmn ⇌ L-Rhamnofuranose in the cytosol. rxn01762, no gene assigned.
- NAD+ + L-Rhamnofuranose ⇌ H+ + NADH + L-Rhamno-1,4-lactone in the cytosol. L-Rhamnofuranose:NAD+ 1-oxidoreductase, no gene assigned.
- H2O + L-Rhamno-1,4-lactone ⇌ L-Rhamnonate in the cytosol. L-rhamno-1,4-lactone lactonohydrolase, no gene assigned.
- L-Rhamnonate ⇌ H2O + 2-Dehydro-3-deoxy-L-rhamnonate in the cytosol. L-Rhamnonate hydro-lyase, no gene assigned.
- FAD + Sorbitol ⇌ FADH2 + L-Sorbose in the cytosol. D-Sorbitol:(acceptor) 1-oxidoreductase, no gene assigned.
- ATP C10H12N5O13P3 + fuc-L ⇌ ADP C10H12N5O10P2 + L-Fucose 1-phosphate in the cytosol. ATP:6-deoxy-L-galactose 1-phosphotransferase, no gene assigned.
- GTP C10H12N5O14P3 + L-Fucose 1-phosphate ⇌ Diphosphate + GDP-L-fucose in the cytosol. GTP:L-fucose-1-phosphate guanylyltransferase, no gene assigned.
- fuc-L ⇌ L-Fuculose in the cytosol. L-Fucose ketol-isomerase, no gene assigned.
- ATP C10H12N5O13P3 + L-Fuculose ⇌ ADP C10H12N5O10P2 + fc1p in the cytosol. ATP:L-fuculose 1-phosphotransferase, no gene assigned.
- ATP C10H12N5O13P3 + all-D ⇌ ADP C10H12N5O10P2 + D-Allose 6-phosphate in the cytosol. ATP:D-allose 6-phosphotransferase, no gene assigned.
- D-Allose 6-phosphate ⇌ Allulose 6-phosphate in the cytosol. Allose 6-phosphate isomerase, no gene assigned.
- L-Fuconate ⇌ H2O + 2-Dehydro-3-deoxy-L-fuconate in the cytosol. L-Fuconate hydro-lyase, no gene assigned.
- Alginate ⇌ Oligouronide with 4-deoxy-alpha-L-erythro-hex-4-enopyranuronosyl group in the cytosol. Poly(beta-D-1,4-mannuronide) lyase, no gene assigned.
- NAD+ + fuc-L ⇌ H+ + NADH + L-Fucono-1,5-lactone in the cytosol. L-fucose:NAD+ 1-oxidoreductase, no gene assigned.

Subsystem: Fructose and mannose metabolism